Vitamin B6 metabolism in Cryptosporidium hominis
Subsystem of all_models_refined (auz107/DS_Lab), a genome-scale metabolic model of Cryptosporidium hominis. It holds 3 reactions.
The model file names no subsystems; reactions are grouped by the subsystem or pathway that their identifiers have in BiGG, VMH, KEGG or MetaCyc, so a group may be only a fragment of its pathway.

1. R_PDX5PO
   O2 + Pyridoxine 5'-phosphate ⇌ Hydrogen peroxide + Pyridoxal 5'-phosphate  (cytosol)

2. R_PYAM5POr
   H2O + O2 + Pyridoxamine 5'-phosphate ⇌ Hydrogen peroxide + Ammonium + Pyridoxal 5'-phosphate  (cytosol)

3. Pyridoxine oxidase, EC 1.1.3.12, 1.4.3.5
   O2 + Pyridoxine ⇌ Hydrogen peroxide + Pyridoxal  (cytosol)